One subsystem of Generated by homology with MetaCyc database (JunGeng/Microbiota-D3), a genome-scale metabolic model of Eggerthella lenta DSM 2243: 3 reactions and 4 genes.

1. polyisoprenyl-teichuronic acid--peptidoglycan teichuronic acid transferase
   ditrans,octacis-undecaprenyldiphospho-[(N-acetyl-beta-D-glucosaminyl)-(1,4)-]-N-acetyl-alpha-D-muramoyl-L-alanyl-gamma-D-glutamyl-meso-2,6-diaminopimeloyl-D-alanyl-D-alanine + CPD-19352 + H2O => Bacillus-Teichuronic-Peptidoglycan + di-trans,octa-cis-undecaprenyl phosphate + 2 H+ + di-trans,octa-cis-undecaprenyl diphosphate  (system)
   Genes: WP_015761530.1 or LUA64_RS14305 [WP_035584603.1]

2. UDP-N-acetylglucosamine C4-epimerase;UDP-N-acetylgalactosamine 4-epimerase;UDP-N-acetylglucosamine 4-epimerase;UDP-N-acetylglucosamine 4'-epimerase;UDP-N-acetyl-glucosamine 4-epimerase, EC 5.1.3.7
   UDP-N-acetyl-alpha-D-glucosamine <=> UDP-N-acetyl-alpha-D-galactosamine  (system)
   Genes: WP_009608482.1

3. UDP-GalNAc:alpha-D-GalNAc-diphosphoundecaprenol alpha-1,6-N-acetylgalactosaminyltransferase
   UDP-N-acetyl-alpha-D-galactosamine + N-acetyl-alpha-D-galactosaminyldiphospho-ditrans,octacis-undecaprenol => N-acetyl-alpha-D-galactosaminyl-(1rarr6)-N-acetyl-alpha-D-galactosaminyl-diphospho-ditrans,octacis-undecaprenol + H+ + UDP  (system)
   Genes: WP_009304221.1

Genes: WP_009304221.1, WP_015761530.1, LUA64_RS14305, WP_009608482.1

Subsystem: teichuronic acid biosynthesis (B. subtilis 168)